Cysteine and methionine metabolism in Homo sapiens
Subsystem of blankName (saracardoso/Metabolic_Models), a genome-scale metabolic model of Homo sapiens. It holds 40 reactions and 39 genes.

1. MAR03877, EC 3.3.1.1
   H2O + SAH -> adenosine + homocysteine  (cytosol)
   Genes: AHCY or AHCYL2 or AHCYL1
   Evidence: PMID 8093102

2. MAR03879, EC 4.2.1.22
   homocysteine + serine -> H2O + L-cystathionine  (cytosol)
   Genes: CBS
   Evidence: PMID 681363

3. MAR03881, EC 4.4.1.1
   H2O + L-cystathionine -> 2-oxobutyrate + cysteine + H+ + NH3  (cytosol)
   Genes: CTH
   Evidence: PMID 10212249, 629532 Closed in the default model.

4. MAR03912, EC 2.6.1.1, 2.6.1.3
   AKG + cysteine <-> glutamate + mercaptopyruvate  (cytosol)
   Genes: GOT1 or GOT2
   Evidence: PMID 7426616, 7719646

5. MAR05391, EC 2.6.1.5
   4-methylthio-2-oxobutanoic acid + glutamate -> AKG + methionine  (cytosol)
   Genes: TAT Closed in the default model.

6. MAR08066, EC 2.6.1.1, 2.6.1.3
   3-sulfopyruvate + glutamate <-> AKG + L-cysteate  (cytosol)
   Genes: GOT1 or GOT2

7. MAR03875, EC 2.5.1.6
   ATP + H2O + methionine -> Pi + PPi + SAM  (cytosol)
   Genes: MAT2B or MAT1A or MAT2A
   Evidence: PMID 7213623

8. MAR05390, EC 1.4.3.2
   H2O + methionine + O2 -> 4-methylthio-2-oxobutanoic acid + H+ + H2O2 + NH3  (cytosol)
   Genes: IL4I1

9. Methionine Transaminase (MAR09953), EC 3.1.1.3
   methionine + pyruvate -> alanine + 4-Methyl-Thio-Oxo-Butyrate  (cytosol)
   Evidence: PMID 1770796, 3689352, 7848263, 619045 Closed in the default model.

10. Methionine Decarboxylase (MAR09954), EC 3.1.1.3
   H+ + 4-Methyl-Thio-Oxo-Butyrate -> CO2 + 3-Methyl-Thio-Propionate  (cytosol)
   Evidence: PMID 100496, 619045 Closed in the default model.

11. MAR03928, EC 2.8.1.2
   H+ + mercaptopyruvate + sulfite -> H2S2O3 + pyruvate  (cytosol)
   Genes: MPST or TST
   Evidence: PMID 1953758, 851908 Closed in the default model.

12. L-Cysteine L-Homocysteine-Lyase (Deaminating) (MAR02027), EC 4.4.1.1
   cysteine + H2O <-> H+ + H2S + NH4+ + pyruvate  (cytosol)
   Genes: CTH
   Evidence: PMID 10212249, 629532

13. MAR04323, EC 4.2.1.22
   H+ + H2S + serine -> cysteine + H2O  (cytosol)
   Genes: CBS
   Evidence: PMID 681363 Closed in the default model.

14. MAR03996, EC 1.8.1.6
   cystine + H+ + NADH <-> 2 cysteine + NAD+  (cytosol)

15. MAR04302, EC 4.4.1.1, 4.4.1.8
   cysteine + H2O -> 2 H+ + H2S + NH3 + pyruvate  (cytosol)
   Genes: CTH
   Evidence: PMID 10212249, 629532 Closed in the default model.

16. MAR08685
   3-mercaptolactate + cysteine + NAD+ -> 3-mercaptolactate-cysteine-disulfide + H+ + NADH  (cytosol) Closed in the default model.

17. Formation of Sulfocysteine (MAR08993)
   cysteine + H+ + sulfite -> S-Sulfo-L-Cysteine  (cytosol)
   Evidence: PMID 2621485 Closed in the default model.

18. MAR06515, EC 2.8.1.2
   mercaptopyruvate + sulfite -> pyruvate + thiosulfate  (cytosol)
   Genes: MPST or TST

19. MAR06518, EC 2.8.1.2
   hydrogen-cyanide + mercaptopyruvate -> H+ + pyruvate + thiocyanate  (cytosol)
   Genes: MPST or TST

20. MAR03917, EC 2.1.1.13
   5-methyl-THF + homocysteine -> H+ + methionine + THF  (cytosol)
   Genes: MTR
   Evidence: PMID 7961628, 9013615

21. MAR03920, EC 3.1.1.2
   H2O + homocysteine-thiolactone <-> H+ + homocysteine  (cytosol)
   Genes: PON1 or PON3 or PON2
   Evidence: PMID 12234471, 11226414

22. Formation of Homocystine (MAR11299)
   2 GSH + L-Homocystine <-> GSSG + 2 homocysteine  (cytosol)
   Evidence: PMID 6808450, 24302617

23. MAR03919, EC 3.5.1.14
   H2O + N-acetylmethionine -> acetate + methionine  (cytosol)
   Genes: ABHD14A-ACY1 or ACY1
   Evidence: PMID 9518469 Closed in the default model.

24. MAR03995, EC 1.8.1.9
   cystine + H+ + NADPH -> 2 cysteine + NADP+  (cytosol)
   Genes: ATG9B or TXNRD2 or TXNRD3 or TXNRD1
   Evidence: PMID 18042542 Closed in the default model.

25. MAR05381
   PAPS + thioredoxin -> 2 H+ + oxidized thioredoxin + PAP + sulfite  (cytosol)
   Genes: SULT1A3

26. MAR05385, EC 5.3.1.23
   methylthioribose-1p -> S-methyl-5-thio-D-ribulose-1-phosphate  (cytosol)
   Genes: MRI1

27. MAR05386, EC 4.2.1.109
   S-methyl-5-thio-D-ribulose-1-phosphate -> 2,3-diketo-5-methylthiopentyl-1-phosphate + H2O  (cytosol)
   Genes: APIP

28. Acireductone Synthase (MAR05387), EC 3.1.3.77
   2,3-diketo-5-methylthiopentyl-1-phosphate + H2O -> 1,2-dihydroxy-5-(methylthio)pent-1-en-3-one + Pi  (cytosol)
   Genes: ENOPH1
   Evidence: PMID 21749716

29. Acireductone Dixoygenase 1 (MAR05389), EC 1.13.11.54
   1,2-dihydroxy-5-(methylthio)pent-1-en-3-one + O2 -> 4-methylthio-2-oxobutanoic acid + formate + 2 H+  (cytosol)
   Genes: ADI1
   Evidence: PMID 21749716

30. MAR05418, EC 2.3.1.1
   CoA + H+ + N-acetylmethionine -> acetyl-CoA + methionine  (mitochondria)
   Genes: NAGS
   Evidence: PMID 12594532, 12459178 Closed in the default model.

31. MAR05419, EC 2.3.1.1
   CoA + H+ + N-acetyl-L-cysteine <-> acetyl-CoA + cysteine  (mitochondria)
   Genes: NAGS
   Evidence: PMID 8898873, 7126172

32. MAR06519, EC 1.1.1.27
   3-mercaptolactate + NAD+ -> H+ + mercaptopyruvate + NADH  (cytosol)
   Genes: LDHB or UEVLD or LDHC or LDHAL6A or LDHAL6B Closed in the default model.

33. MAR06520, EC 2.8.1.1
   hydrogen-cyanide + thiosulfate -> H+ + sulfite + thiocyanate  (mitochondria)
   Genes: MPST or TST
   Evidence: PMID 1953758, 9070219 Closed in the default model.

34. MAR04189, EC 1.8.3.1
   H2O + O2 + sulfite -> H2O2 + sulfate  (mitochondria)
   Genes: SUOX
   Evidence: PMID 12763039, 16475804, 17459792 Closed in the default model.

35. MAR08062
   dehydroalanine + NADPH + PAPS -> L-cysteate + NADP+ + PAP  (cytosol)
   Genes: SULT1A3

36. MAR08068, EC 1.1.1.37
   (S)-3-sulfolactate + NAD+ <-> 3-sulfopyruvate + H+ + NADH  (cytosol)
   Genes: MDH1 or MDH1B

37. MAR08069, EC 1.1.1.37
   (S)-3-sulfolactate + NAD+ <-> 3-sulfopyruvate + H+ + NADH  (mitochondria)
   Genes: MDH2

38. MAR08067, EC 2.6.1.1, 2.6.1.3
   3-sulfopyruvate + glutamate <-> AKG + L-cysteate  (mitochondria)
   Genes: GOT2

39. MAR08682
   cystine + 2 GSH -> 2 cysteine + GSSG  (cytosol) Closed in the default model.

40. Hypotaurine Oxidase, Extracellular (MAR08974)
   O2 + 2 hypotaurine -> 2 taurine  (extracellular) Closed in the default model.